guanine and guanosine salvage II in an organism or community that the file does not name
Subsystem of filtered-Reactions.tbl (DriesClose/Validation-PaRMMoSaHN), a genome-scale metabolic model of an organism or community that the file does not name. It holds 7 reactions and 4 genes.

1. AMP:diphosphate phospho-D-ribosyltransferase (rxn00139_c0), EC 2.4.2.7
   PRPP + Adenine => PPi + H+ + AMP  (cytosol)
   Genes: EABAIN_00100 or EABAIN_03250 or EABAIN_07840

2. IMP:diphosphate phospho-D-ribosyltransferase (rxn00836_c0), EC 2.4.2.8
   PRPP + HYXN => PPi + H+ + IMP  (cytosol)
   Genes: EABAIN_00100 or EABAIN_07840

3. GMP:diphosphate 5-phospho-alpha-D-ribosyltransferase (rxn00915_c0), EC 2.4.2.7
   PRPP + Guanine => PPi + H+ + GMP  (cytosol)
   Genes: EABAIN_00100 or EABAIN_03250 or EABAIN_06105 or EABAIN_07840

4. XMP:pyrophosphate phosphoribosyltransferase (rxn01544_c0), EC 2.4.2.22
   PRPP + XAN => PPi + H+ + XMP  (cytosol)
   Genes: EABAIN_00100 or EABAIN_06105 or EABAIN_07840

5. 6-thioinosine 5'-monophosphate:diphosphate phospho-D-ribosyltransferase (rxn11765_c0), EC 2.4.2.8
   PRPP + Mercaptopurine <=> PPi + 6-Thioinosine 5'-monophosphate  (cytosol)
   Genes: EABAIN_00100 or EABAIN_07840

6. 6-methylthiopurine 5'-monophosphate ribonucleotide:diphosphate phospho-D-ribosyltransferase (rxn11766_c0), EC 2.4.2.8
   PRPP + 6-Methylmercaptopurine => PPi + 6-Methylthioinosine-5'-monophosphate  (cytosol)
   Genes: EABAIN_00100 or EABAIN_07840

7. 6-thioguanosine monophosphate:diphosphate phospho-D-ribosyltransferase (rxn11773_c0), EC 2.4.2.8
   PRPP + Thioguanine <=> PPi + 6-Thioguanosine monophosphate  (cytosol)
   Genes: EABAIN_00100 or EABAIN_07840

Genes: EABAIN_00100, EABAIN_03250, EABAIN_07840, EABAIN_06105